One subsystem of Roseobacter-litoralis-strain-B14 (27410/27410-2020-group-project-group11_-roseobacter), a genome-scale metabolic model of Roseobacter litoralis: 11 reactions and 15 genes.
The model file names no subsystems; reactions are grouped by the subsystem or pathway that their identifiers have in BiGG, VMH, KEGG or MetaCyc, so a group may be only a fragment of its pathway.

- L-Alanine + Glyoxylate ⇌ Glycine + Pyruvate in the cytosol. Alanine glyoxylate aminotransferase  irreversible (EC 2.6.1.44), encoded by WP_187431169.1.
- L-Serine + 5,6,7,8-Tetrahydrofolate ⇌ Glycine + H2O + 5,10-Methylenetetrahydrofolate in the cytosol. Glycine hydroxymethyltransferase, reversible (EC 2.1.2.1), encoded by WP_187428005.1 or WP_187429477.1.
- Acetyl-CoA + Glycine ⇌ L-2-Amino-3-oxobutanoate + CoA in the cytosol. Glycine C-acetyltransferase (EC 2.3.1.37), encoded by WP_187431710.1.
- ATP + (R)-Glycerate → D-Glycerate 2-phosphate + ADP + H+ in the cytosol. Glycerate kinase (EC 2.7.1.31), encoded by WP_187431530.1.
- 3-Phospho-D-glycerate + NAD+ → 3-Phosphohydroxypyruvate + H+ + NADH in the cytosol. Phosphoglycerate dehydrogenase (EC 1.1.1.95), encoded by WP_187428865.1 or WP_187431707.1.
- 3-Phosphohydroxypyruvate + L-Glutamate → 2-Oxoglutarate + O-Phospho-L-serine in the cytosol. Phosphoserine transaminase (EC 2.6.1.52), encoded by WP_187431706.1.
- H2O + O-Phospho-L-serine → Phosphate + L-Serine in the cytosol. Phosphoserine phosphatase (L-serine) (EC 3.1.3.3), encoded by WP_187430720.1.
- L-Serine → Ammonium + Pyruvate in the cytosol. L-serine deaminase (EC 4.3.1.19), encoded by WP_187429432.1 or WP_187430231.1.
- H2O + O2 + Sarcosine → Formaldehyde + Glycine + Hydrogen peroxide in the cytosol. Sarcosine oxidase (EC 1.5.3.1), encoded by WP_187430255.1 and WP_187430256.1 and WP_187430257.1.
- D-Serine → Ammonium + Pyruvate in the cytosol. D-serine deaminase (EC 4.3.1.18), encoded by WP_187430231.1.
- NAD+ + L-Threonine → L-2-Amino-3-oxobutanoate + H+ + NADH in the cytosol. L-threonine dehydrogenase (EC 1.1.1.103), encoded by WP_187431709.1.

Subsystem: Glycine and Serine Metabolism